Cardiolipin Biosynthesis CL(13:0/13:0/a-15:0/20:0) (PW226966)

Organism: Homo sapiens
Category: Metabolic

Summary
Cardiolipin (CL) is an important component of the inner mitochondrial membrane where it constitutes about 20% of the total lipid composition. It is essential for the optimal function of numerous enzymes that are involved in mitochondrial energy metabolism (Wikipedia). Cardiolipin biosynthesis occurs mainly in the mitochondria, but there also exists an alternative synthesis route for CDP-diacylglycerol that takes place in the endoplasmic reticulum. This second route may supplement this pathway. All membrane-localized enzymes are coloured dark green in the image. First, dihydroxyacetone phosphate (or glycerone phosphate) from glycolysis is used by the cytosolic enzyme glycerol-3-phosphate dehydrogenase [NAD(+)] to synthesize sn-glycerol 3-phosphate. Second, the mitochondrial outer membrane enzyme glycerol-3-phosphate acyltransferase esterifies an acyl-group to the sn-1 position of sn-glycerol 3-phosphate to form 1-acyl-sn-glycerol 3-phosphate (lysophosphatidic acid or LPA). Third, the enzyme 1-acyl-sn-glycerol-3-phosphate acyltransferase converts LPA into phosphatidic acid (PA or 1,2-diacyl-sn-glycerol 3-phosphate) by esterifying an acyl-group to the sn-2 position of the glycerol backbone. PA is then transferred to the inner mitochondrial membrane to continue cardiolipin synthesis. Fourth, magnesium-dependent phosphatidate cytidylyltransferase catalyzes the conversion of PA into CDP-diacylglycerol. Fifth, CDP-diacylglycerol--glycerol-3-phosphate 3-phosphatidyltransferase synthesizes phosphatidylglycerophosphate (PGP). Sixth, phosphatidylglycerophosphatase and protein-tyrosine phosphatase dephosphorylates PGP to form phosphatidylglycerol (PG). Last, cardiolipin synthase catalyzes the synthesis of cardiolipin by transferring a phosphatidyl group from a second CDP-diacylglycerol to PG. It requires a divalent metal cation cofactor.

Reactions among these elements
1. Dihydroxyacetone phosphate + NADH => Glycerol 3-phosphate + NAD; catalysed by Glycerol-3-phosphate dehydrogenase [NAD(+)], cytoplasmic (GPD1)

Proteins
Glycerol-3-phosphate dehydrogenase [NAD(+)], cytoplasmic (GPD1, P21695); 1-Acyl-sn-glycerol-3-phosphate acyltransferase epsilon (AGPAT5, Q9NUQ2); Phosphatidate cytidylyltransferase 2 (CDS2, O95674); CDP-diacylglycerol--glycerol-3-phosphate 3-phosphatidyltransferase, mitochondrial (PGS1, Q32NB8); Phosphatidylglycerophosphatase and protein-tyrosine phosphatase 1 (PTPMT1, Q8WUK0); Cardiolipin synthase (CRLS1, Q9UJA2); Glycerol-3-phosphate acyltransferase

Genes in the diagram
GPAM

Metabolites
Coenzyme A; Cytidine monophosphate; Cytidine triphosphate; Dihydroxyacetone phosphate; Glycerol 3-phosphate; Hydrogen Ion; NAD; NADH; PG(16:0/16:0); Phosphate; Pyrophosphate; Tridecanoyl-CoA; Water

References
PMID 16678169, PMID 21173190, PMID 22409430, PMID 16460752